The Consensus Genome-Scale Metabolic Model of Yeast (hongzhonglu/digital_cell_course): Transport [erm, n]
Organism: Saccharomyces cerevisiae S288C
8 reactions.

1. 1-phosphatidyl-1D-myo-inositol (1-16:0, 2-16:1) transport, ER membrane-nucleus (r_3929)
   1-phosphatidyl-1D-myo-inositol (1-16:0, 2-16:1) [endoplasmic reticulum membrane] ⇌ 1-phosphatidyl-1D-myo-inositol (1-16:0, 2-16:1) [nucleus]

2. 1-phosphatidyl-1D-myo-inositol (1-16:1, 2-16:1) transport, ER membrane-nucleus (r_3930)
   1-phosphatidyl-1D-myo-inositol (1-16:1, 2-16:1) [endoplasmic reticulum membrane] ⇌ 1-phosphatidyl-1D-myo-inositol (1-16:1, 2-16:1) [nucleus]

3. 1-phosphatidyl-1D-myo-inositol (1-18:0, 2-16:1) transport, ER membrane-nucleus (r_3931)
   1-phosphatidyl-1D-myo-inositol (1-18:0, 2-16:1) [endoplasmic reticulum membrane] ⇌ 1-phosphatidyl-1D-myo-inositol (1-18:0, 2-16:1) [nucleus]

4. 1-phosphatidyl-1D-myo-inositol (1-18:1, 2-16:1) transport, ER membrane-nucleus (r_3932)
   1-phosphatidyl-1D-myo-inositol (1-18:1, 2-16:1) [endoplasmic reticulum membrane] ⇌ 1-phosphatidyl-1D-myo-inositol (1-18:1, 2-16:1) [nucleus]

5. 1-phosphatidyl-1D-myo-inositol (1-16:0, 2-18:1) transport, ER membrane-nucleus (r_3933)
   1-phosphatidyl-1D-myo-inositol (1-16:0, 2-18:1) [endoplasmic reticulum membrane] ⇌ 1-phosphatidyl-1D-myo-inositol (1-16:0, 2-18:1) [nucleus]

6. 1-phosphatidyl-1D-myo-inositol (1-16:1, 2-18:1) transport, ER membrane-nucleus (r_3934)
   1-phosphatidyl-1D-myo-inositol (1-16:1, 2-18:1) [endoplasmic reticulum membrane] ⇌ 1-phosphatidyl-1D-myo-inositol (1-16:1, 2-18:1) [nucleus]

7. 1-phosphatidyl-1D-myo-inositol (1-18:0, 2-18:1) transport, ER membrane-nucleus (r_3935)
   1-phosphatidyl-1D-myo-inositol (1-18:0, 2-18:1) [endoplasmic reticulum membrane] ⇌ 1-phosphatidyl-1D-myo-inositol (1-18:0, 2-18:1) [nucleus]

8. 1-phosphatidyl-1D-myo-inositol (1-18:1, 2-18:1) transport, ER membrane-nucleus (r_3936)
   1-phosphatidyl-1D-myo-inositol (1-18:1, 2-18:1) [endoplasmic reticulum membrane] ⇌ 1-phosphatidyl-1D-myo-inositol (1-18:1, 2-18:1) [nucleus]